Pathway: Sulfur metabolism - Flagellimonas sp. HMM57
KEGG pathway flg00920
Organism: Flagellimonas sp. HMM57 (Prokaryotes > Bacteria > Bacteroidota > Flagellimonas)
Projected from a reference pathway through KEGG orthologs, so not all of it need apply to this organism.
Class: Metabolism > Energy metabolism

Assimilatory sulfate reduction, sulfate => H2S (module M00176, partly present)
1) Sulfate <=> Adenylyl sulfate. ATP + Sulfate <=> Diphosphate + Adenylyl sulfate (R00529, EC 2.7.7.4). Catalysed by sulfate adenylyltransferase subunit 1: LV716_03470; sulfate adenylyltransferase subunit 2: cysD (LV716_03475).
2) Adenylyl sulfate => 3'-Phosphoadenylyl sulfate. Reaction R00509. No gene is listed for this step.
3) 3'-Phosphoadenylyl sulfate => Sulfite. Thioredoxin + 3'-Phosphoadenylyl sulfate <=> Thioredoxin disulfide + Sulfite + Adenosine 3',5'-bisphosphate (R02021, EC 1.8.4.8). Catalysed by phosphoadenosine phosphosulfate reductase: LV716_03480.
4) Sulfite <=> Hydrogen sulfide. Hydrogen sulfide + 6 Oxidized ferredoxin + 3 H2O <=> Sulfite + 6 Reduced ferredoxin + 6 H+ (R00859, EC 1.8.7.1). Catalysed by sulfite reductase (ferredoxin): LV716_03465.

Further reactions
  L-Serine => O-Acetyl-L-serine. L-Serine + Acetyl-CoA <=> O-Acetyl-L-serine + CoA (R00586, EC 2.3.1.30). Catalysed by serine O-acetyltransferase: LV716_16800.
  Thiosulfate => Tetrathionate. 2 Thiosulfate + Decylubiquinone <=> Tetrathionate + Decylubiquinol (R07177, EC 1.8.5.2). Catalysed by thiosulfate dehydrogenase (quinone) large subunit: LV716_01830.
  3'-Phosphoadenylyl sulfate => Adenylyl sulfate. 3'-Phosphoadenylyl sulfate + H2O <=> Adenylyl sulfate + Orthophosphate (R00508, EC 3.1.3.7). Catalysed by bifunctional oligoribonuclease and PAP phosphatase NrnA: LV716_13525.
  O-Succinyl-L-homoserine + Hydrogen sulfide => Succinate + L-Homocysteine. O-Succinyl-L-homoserine + Hydrogen sulfide <=> L-Homocysteine + Succinate (R01288, EC 2.5.1.-). Catalysed by O-succinylhomoserine sulfhydrylase: LV716_03500.
  Hydrogen sulfide => Polysulfide. n Hydrogen sulfide + n Quinone <=> Polysulfide + n Hydroquinone (R10152, EC 1.8.5.4). Catalysed by sulfide:quinone oxidoreductase: LV716_01455.
  Methanethiol => Dimethyl sulfide. S-Adenosyl-L-methionine + Methanethiol <=> S-Adenosyl-L-homocysteine + Dimethyl sulfide (R11546, EC 2.1.1.334). Catalysed by methanethiol S-methyltransferase: LV716_06185.
